A KEGG organism pathway
Organism: Sphingomonas sp. M1-B02 (Prokaryotes > Bacteria > Alphaproteobacteria > Sphingomonas)
Projected from a reference pathway through KEGG orthologs, so not all of it need apply to this organism.
Only part of this genome's gene assignments is listed here.

Reactions
- Apo-[acyl-carrier protein] => Acyl-carrier protein. CoA + Apo-[acyl-carrier protein] <=> Adenosine 3',5'-bisphosphate + Acyl-carrier protein (R01625, EC 2.7.8.7). Catalysed by holo-[acyl-carrier protein] synthase: acpS (OKW87_10265).

Name of this pathway: Mycolic acid biosynthesis - Sphingomonas sp. M1-B02
KEGG pathway spmb00074
Class: Metabolism > Lipid metabolism
